One carbon pool by folate in Pseudomonas putida HB3267
Subsystem of Path2Models BMID000000142184, a genome-scale metabolic model of Pseudomonas putida HB3267. It holds 26 reactions and 22 genes.
The model assigns no subsystems; reactions are grouped by the KEGG pathway of their KEGG reaction, so a group may be only a fragment of its pathway. Arrows are two-way because the pipeline did not curate directions.

1. 5,10-Methylenetetrahydrofolate:dUMP C-methyltransferase (MNXR5095_i), EC 2.1.1.45
   (6R)-5,10-methylenetetrahydrofolate + dUMP <-> dTMP + dihydrofolate(2-)  (intracellular)
   Genes: B479_25190
   KEGG R02101

2. 5,6,7,8-tetrahydrofolate:NAD+ oxidoreductase (MNXR14705_i), EC 1.5.1.3
   H(+) + NADH(2-) + dihydrofolate(2-) <-> (6S)-5,6,7,8-tetrahydrofolate + NAD(+)  (intracellular)
   Genes: B479_22425 or B479_25140
   KEGG R00936

3. dihydrofolate:NAD+ oxidoreductase (MNXR14999_i), EC 1.5.1.3
   H(+) + NADH(2-) + folate <-> dihydrofolate(2-) + NAD(+)  (intracellular)
   Genes: B479_25140
   KEGG R02235

4. 5,6,7,8-tetrahydrofolate:NADP+ oxidoreductase (MNXR1561_i), EC 1.5.1.3
   H(+) + dihydrofolate(2-) + NADPH <-> NADP(+) + (6S)-5,6,7,8-tetrahydrofolate  (intracellular)
   Genes: B479_22425 or B479_25140
   KEGG R00939

5. dihydrofolate:NADP+ oxidoreductase (MNXR2269_i), EC 1.5.1.3
   H(+) + NADPH + folate <-> dihydrofolate(2-) + NADP(+)  (intracellular)
   Genes: B479_25140
   KEGG R02236

6. 5-methyltetrahydrofolate:NADP+ oxidoreductase (MNXR3645_i), EC 1.5.1.20, 1.7.99.5
   H(+) + (6R)-5,10-methylenetetrahydrofolate + NADPH <-> 5-methyltetrahydrofolate(2-) + NADP(+)  (intracellular)
   Genes: B479_22470 or B479_24350
   KEGG R01224

7. 5-Methyltetrahydrofolate:L-homocysteine S-methyltransferase (MNXR3495_i), EC 2.1.1.13, 2.1.1.14
   L-methionine zwitterion + (6S)-5,6,7,8-tetrahydrofolate <-> homocysteine zwitterion + 5-methyltetrahydrofolate(2-)  (intracellular)
   Genes: B479_09710 or B479_22465
   KEGG R00946

8. 5-methyltetrahydrofolate:NAD+ oxidoreductase (MNXR3644_i), EC 1.5.1.20
   H(+) + NADH(2-) + (6R)-5,10-methylenetetrahydrofolate <-> 5-methyltetrahydrofolate(2-) + NAD(+)  (intracellular)
   Genes: B479_22470 or B479_24350
   KEGG R07168

9. 5-methyltetrahydrofolate:ferredoxin oxidoreductase (MNXR8683_i), EC 1.5.7.1
   2 H(+) + 2 reduced ferredoxin + (6R)-5,10-methylenetetrahydrofolate <-> 2 oxidized ferredoxin + 5-methyltetrahydrofolate(2-)  (intracellular)
   Genes: B479_22470 or B479_24350
   KEGG R01217

10. 5,6,7,8-tetrahydrofolate:NAD+ oxidoreductase (MNXR14706_i), EC 1.5.1.3
   2 H(+) + 2 NADH(2-) + folate <-> (6S)-5,6,7,8-tetrahydrofolate + 2 NAD(+)  (intracellular)
   Genes: B479_25140
   KEGG R00937

11. 5,10-methylenetetrahydrofolate:NAD+ oxidoreductase (MNXR3643_i), EC 1.5.1.15, 1.5.1.5
   (6R)-5,10-methylenetetrahydrofolate + NAD(+) <-> NADH(2-) + (6R)-5,10-methenyltetrahydrofolate  (intracellular)
   Genes: B479_09295 or B479_16235
   KEGG R01218

12. R04326 (MNXR15637_i), EC 2.1.2.2
   H2O + N(1)-(5-phospho-D-ribosyl)glycinamide(1-) + (6R)-5,10-methenyltetrahydrofolate <-> 2 H(+) + N(2)-formyl-N(1)-(5-phospho-D-ribosyl)glycinamide(2-) + (6S)-5,6,7,8-tetrahydrofolate  (intracellular)
   Genes: B479_05610 or B479_06345
   KEGG R04326

13. 10-Formyltetrahydrofolate:5'-phosphoribosylglycinamide formyltransferase (MNXR2551_i), EC 2.1.2.2
   H(+) + N(2)-formyl-N(1)-(5-phospho-D-ribosyl)glycinamide(2-) + (6S)-5,6,7,8-tetrahydrofolate <-> 10-formyltetrahydrofolate(2-) + N(1)-(5-phospho-D-ribosyl)glycinamide(1-)  (intracellular)
   Genes: B479_05610 or B479_06345 or B479_23555
   KEGG R04325

14. 10-Formyltetrahydrofolate:5'-phosphoribosyl-5-amino-4-imidazolecarboxamide formyltransferase (MNXR588_i), EC 2.1.2.3
   10-formyltetrahydrofolate(2-) + 5-amino-1-(5-phospho-D-ribosyl)imidazole-4-carboxamide(2-) <-> 5-formamido-1-(5-phospho-D-ribosyl)imidazole-4-carboxamide(2-) + (6S)-5,6,7,8-tetrahydrofolate  (intracellular)
   Genes: B479_23555 or B479_05610 or B479_06345
   KEGG R04560

15. 5,10-Methylenetetrahydrofolate:glycine hydroxymethyltransferase (MNXR2619_i), EC 2.1.2.1
   (6R)-5,10-methylenetetrahydrofolate + H2O + glycine <-> L-serine + (6S)-5,6,7,8-tetrahydrofolate  (intracellular)
   Genes: B479_02060 or B479_03790 or B479_05225 or B479_25505
   KEGG R00945

16. S-aminomethyldihydrolipoylprotein:(6S)-tetrahydrofolate aminomethyltransferase (ammonia-forming) (MNXR55550_i), EC 2.1.2.10
   NH4(+) + dihydrolipoylprotein + (6R)-5,10-methylenetetrahydrofolate <-> (6S)-5,6,7,8-tetrahydrofolate + S(8)-aminomethyldihydrolipoylprotein  (intracellular)
   Genes: B479_05225 or B479_25505 or B479_02060 or B479_03790
   KEGG R04125

17. 10-Formyltetrahydrofolate amidohydrolase (MNXR2317_i), EC 3.5.1.10
   H2O + 10-formyltetrahydrofolate(2-) <-> H(+) + formate + (6S)-5,6,7,8-tetrahydrofolate  (intracellular)
   Genes: B479_02085 or B479_16230 or B479_21565
   KEGG R00944

18. Formate:tetrahydrofolate ligase (ADP-forming) (MNXR2319_i), EC 3.5.4.9, 6.3.4.3
   ATP + formate + (6S)-5,6,7,8-tetrahydrofolate <-> 10-formyltetrahydrofolate(2-) + ADP + phosphate  (intracellular)
   Genes: B479_05610 or B479_06345 or B479_23555
   KEGG R00943

19. 5,10-Methenyltetrahydrofolate 5-hydrolase (decyclizing) (MNXR3641_i), EC 3.5.4.9, 6.3.4.3
   H2O + (6R)-5,10-methenyltetrahydrofolate <-> H(+) + 10-formyltetrahydrofolate(2-)  (intracellular)
   Genes: B479_09295 or B479_16235
   KEGG R01655

20. 10-Formyltetrahydrofolate:L-methionyl-tRNA N-formyltransferase (MNXR55425_i), EC 2.1.2.9
   (6S)-5,6,7,8-tetrahydrofolate + N-formylmethionyl-tRNA(fMet) <-> 10-formyltetrahydrofolate(2-) + Met-tRNA(Met)  (intracellular)
   Genes: B479_00665
   KEGG R03940

21. 5,6,7,8-tetrahydrofolate:NADP+ oxidoreductase (MNXR14707_i), EC 1.5.1.3
   2 H(+) + 2 NADPH + folate <-> 2 NADP(+) + (6S)-5,6,7,8-tetrahydrofolate  (intracellular)
   Genes: B479_25140
   KEGG R00940

22. 5,10-methylenetetrahydrofolate:NADP+ oxidoreductase (MNXR3642_i), EC 1.5.1.5
   (6R)-5,10-methylenetetrahydrofolate + NADP(+) <-> (6R)-5,10-methenyltetrahydrofolate + NADPH  (intracellular)
   Genes: B479_09295 or B479_16235
   KEGG R01220

23. 5-Formyltetrahydrofolate cyclo-ligase (ADP-forming) (MNXR55443_i), EC 6.3.3.2
   H(+) + ATP + 5-Formyltetrahydrofolate <-> H(+) + (6R)-5,10-methenyltetrahydrofolate + ADP + phosphate  (intracellular)
   Genes: B479_25555
   KEGG R02301

24. S-Aminomethyldihydrolipoylprotein:(6S)-tetrahydrofolate aminomethyltransferase (ammonia-forming) (MNXR55428_i), EC 2.1.2.10
   H2O + (6R)-5,10-methenyltetrahydrofolate <-> H(+) + 5-Formyltetrahydrofolate  (intracellular)
   Genes: B479_05225 or B479_25505
   KEGG R02300

25. 5-Formiminotetrahydrofolate:L-glutamate N-formiminotransferase (MNXR32839_i), EC 2.1.2.5, 4.3.1.4
   L-glutamate + 5-formimidoyltetrahydrofolate(2-) <-> N-formimidoyl-L-glutamate(1-) + (6S)-5,6,7,8-tetrahydrofolate  (intracellular)
   Genes: B479_24610
   KEGG R02287

26. 5,10-Methylenetetrahydrofolate:D-alanine 2-hydroxymethyltransferase (MNXR14750_i), EC 2.1.2.7
   D-alanine zwitterion + (6R)-5,10-methylenetetrahydrofolate + H2O <-> 2-methylserine zwitterion + (6S)-5,6,7,8-tetrahydrofolate  (intracellular)
   Genes: B479_02060 or B479_03790 or B479_05225 or B479_25505
   KEGG R01225